One subsystem of AGORA2 Escherichia coli 97 0264, a genome-scale metabolic model of Escherichia coli 97 0264, version 2.01: 23 reactions and 20 genes.

- S-Adenosyl-L-methionine + zymosterol ⇌ S-Adenosyl-L-homocysteine + Fecosterol + H+ in the cytosol. S-Adenosyl-L-methionine:zymosterol C-methyltransferase, encoded by EC970264_RS20740 or WP_000816232.1.
- S-Adenosyl-L-methionine + Cycloartenol ⇌ 24-Methylenecycloartanol + S-Adenosyl-L-homocysteine + H+ in the cytosol. S-Adenosyl-L-methionine: Cycloartenol Methyltransferase, encoded by EC970264_RS20740 or WP_000816232.1.
- Protein N6,N6-dimethyl-L-lysine + S-Adenosyl-L-methionine ⇌ Protein N6,N6,N6-trimethyl-L-lysine + S-Adenosyl-L-homocysteine in the cytosol. S-Adenosyl-L-methionine:cytochrome-c-L-lysine N6-methyltransferase, encoded by EC970264_RS02300.
- S-Adenosyl-L-methionine + Calmodulin L-lysine ⇌ S-Adenosyl-L-homocysteine + Calmodulin N6-methyl-L-lysine + H+ in the cytosol. S-Adenosyl-L-methionine:calmodulin-L-lysine N6-methyltransferase, encoded by EC970264_RS02300.
- 16-Methoxy-2,3-dihydro-3-hydroxytabersonine + S-Adenosyl-L-methionine ⇌ S-Adenosyl-L-homocysteine + Deacetoxyvindoline + H+ in the cytosol. S-adenosyl-L-methionine:16-methoxy-2,3-dihydro-3-hydroxytabersonine N-methyltransferase, encoded by WP_000805455.1 or EC970264_RS23560.
- S-Adenosyl-L-methionine + Apigenin ⇌ Acacetin + S-Adenosyl-L-homocysteine + H+ in the cytosol. S-Adenosyl-L-methionine:5,7,4-trihydroxyflavone 4-O-methyltransferase, encoded by WP_000098911.1 or EC970264_RS05360.
- Caffeoyl-CoA + Pelargonidin 3,5-di-beta-D-glucoside ⇌ CoA + H+ + Pelargonidin 3-glucoside 5-caffeoylglucoside in the cytosol. hydroxycinnamoyl-CoA:anthocyanidin 3,5-diglucoside 5-O-glucoside-6-O-hydroxycinnamoyltransferase, encoded by EC970264_RS15330.
- Caffeoyl-CoA + Delphinidin 3,5-diglucoside ⇌ CoA + Delphinidin 3-glucoside 5-caffoyl-glucoside + H+ in the cytosol. hydroxycinnamoyl-CoA:anthocyanidin 3,5-diglucoside 5-O-glucoside-6-O-hydroxycinnamoyltransferase, encoded by EC970264_RS15330.
- 4-coumaroyl-CoA(4-) + Pelargonidin 3,5-di-beta-D-glucoside ⇌ Pelargonidin 3-O-beta-D-glucoside 5-O-(6-coumaroyl-beta-D-glucoside) + CoA in the cytosol. hydroxycinnamoyl-CoA:anthocyanidin 3,5-diglucoside 5-O-glucoside-6-O-hydroxycinnamoyltransferase, encoded by EC970264_RS15330.
- 4-coumaroyl-CoA(4-) + Delphinidin 3,5-diglucoside ⇌ Delphinidin 3-O-beta-D-glucoside 5-O-(6-coumaroyl-beta-D-glucoside) + CoA in the cytosol. hydroxycinnamoyl-CoA:anthocyanidin 3,5-diglucoside 5-O-glucoside-6-O-hydroxycinnamoyltransferase, encoded by EC970264_RS15330.
- Caffeoyl-CoA + Cyanin ⇌ Cyanidin 3-glucoside 5-caffeoylglucoside + CoA + H+ in the cytosol. hydroxycinnamoyl-CoA:anthocyanidin 3,5-diglucoside 5-O-glucoside-6-O-hydroxycinnamoyltransferase, encoded by EC970264_RS15330.
- 4-coumaroyl-CoA(4-) + Cyanin ⇌ Cyanidin 3-O-beta-D-glucoside 5-O-(6-coumaroyl-beta-D-glucoside) + CoA in the cytosol. hydroxycinnamoyl-CoA:anthocyanidin 3,5-diglucoside 5-O-glucoside-6-O-hydroxycinnamoyltransferase, encoded by EC970264_RS15330.
- Kievitone hydrate ⇌ H2O + Kievitone in the cytosol. Kievitone-hydrate hydro-lyase, encoded by EC970264_RS07095.
- 4-Methylumbelliferyl acetate + H2O ⇌ Acetate + H+ + Hymecromone in the cytosol. 4-Methylumbelliferyl-acetate acylhydrolase, encoded by WP_000801832.1 or EC970264_RS22320.
- anthranilate + Malonyl-CoA ⇌ CoA + N-Malonylanthranilate in the cytosol. Malonyl-CoA:anthranilate N-malonyltransferase, encoded by EC970264_RS24855 or WP_001186650.1.
- NAD+ + (R)-Mandelate ⇌ Benzoylformate + H+ + NADH in the cytosol. (R)-mandelate:NAD+ 2-oxidoreductase, encoded by WP_000799956.1 or EC970264_RS17050.
- O2 + Quercetin ⇌ 2-Protocatechoylphloroglucinolcarboxylate + carbon monoxide in the cytosol. quercetin:oxygen 2,3-oxidoreductase (decyclizing), encoded by WP_000639811.1.
- H2O + NAD+ + (R)-(+)-Citronellal ⇌ Citronellate + 2 H+ + NADH in the cytosol. (R)-(+)-Citronellal:NAD+ Oxidoreductase, encoded by EC970264_RS17050 or WP_000799956.1.
- H2O + NAD+ + (S)-3,7-Dimethyloct-6-enal ⇌ Citronellate + 2 H+ + NADH in the cytosol. (S)-(-)-Citronellal:NAD+ Oxidoreductase, encoded by EC970264_RS17050 or WP_000799956.1.
- NADP+ + Thiomorpholine 3-carboxylate ⇌ 3,4-Dehydrothiomorpholine-3-carboxylate + H+ + NADPH in the cytosol. thiomorpholine-3-carboxylate:NADP+ 5,6-oxidoreductase, encoded by WP_001028095.1 or EC970264_RS09070.
- NAD+ + Thiomorpholine 3-carboxylate ⇌ 3,4-Dehydrothiomorpholine-3-carboxylate + H+ + NADH in the cytosol. thiomorpholine-3-carboxylate:NAD+ 5,6-oxidoreductase, encoded by WP_001028095.1 or EC970264_RS09070.
- Violaxanthin ⇌ Neoxanthin in the cytosol. violaxanthin-neoxanthin isomerase (epoxide-opening), encoded by EC970264_RS10250 or EC970264_RS24305.
- 9-cis-Neoxanthin ⇌ 9-cis-Violaxanthin in the cytosol. violaxanthin-neoxanthin isomerase (epoxide-opening), encoded by EC970264_RS10250 or EC970264_RS24305.

Genes: EC970264_RS20740, WP_000816232.1, EC970264_RS02300, EC970264_RS15330, EC970264_RS07095, WP_000801832.1, EC970264_RS22320, EC970264_RS24855, WP_001186650.1, WP_000805455.1, EC970264_RS23560, WP_000799956.1, EC970264_RS17050, WP_000639811.1, WP_000098911.1, EC970264_RS05360, WP_001028095.1, EC970264_RS09070, EC970264_RS10250, EC970264_RS24305

Subsystem: Flavonoid, isoflavonoid, and polyphenol metabolism